One subsystem of AGORA 1.03 Clostridium sticklandii DSM 519, a genome-scale metabolic model of Clostridium sticklandii DSM 519: 28 reactions and 24 genes.

1. Cobinamide adenyltransferase, EC 2.5.1.17
   ATP + Cobinamide + H+ <=> Adenosyl cobinamide + triphosphate(5-)  (cytosol)
   Genes: g.1828.peg.2096

2. Adenosyl cobinamide kinase, EC 2.7.1.156
   Adenosyl cobinamide + ATP => Adenosyl cobinamide phosphate + ADP + H+  (cytosol)
   Genes: g.1828.peg.794

3. Adenosyl cobinamide phosphate guanyltransferase, EC 2.7.7.62
   Adenosyl cobinamide phosphate + GTP + H+ => Adenosine-GDP-cobinamide + Diphosphate  (cytosol)
   Genes: 499177.3.peg.1091

4. Adenosylcobalamin 5-phosphate synthase, EC 2.7.8.26
   Adenosine-GDP-cobinamide + N1-(alpha-D-ribosyl)-5,6-dimethylbenzimidazole => Adenosylcobalamin + GMP + H+  (cytosol)
   Genes: 499177.3.peg.1092

5. Adenosyl cobinamide kinase (GTP)
   Adenosyl cobinamide + GTP => Adenosyl cobinamide phosphate + GDP + H+  (cytosol)
   Genes: g.1828.peg.794

6. NADH cobIIalamin oxidoreductase
   2 Cob(I)alamin + H+ + NAD+ <=> 2 Cob(II)alamin + NADH  (cytosol)
   Genes: g.1828.peg.1632

7. precorrin-6A reductase, EC 1.3.1.54
   cobalt-precorrin 6 + H+ + NADPH => cobalt-dihydro-precorrin 6 + NADP+  (cytosol)
   Genes: 499177.3.peg.989

8. precorrin-6Y C5,15-methyltransferase (decarboxylating), EC 2.1.1.132
   2 S-Adenosyl-L-methionine + cobalt-dihydro-precorrin 6 => 2 S-Adenosyl-L-homocysteine + CO2 + cobalt-precorrin 8 + H+  (cytosol)
   Genes: 499177.3.peg.984

9. S adenosyl L methionine precorrin 1 C methyltransferase
   S-Adenosyl-L-methionine + Precorrin 1 <=> S-Adenosyl-L-homocysteine + dihydrosirohydrochlorin  (cytosol)
   Genes: g.1828.peg.2094

10. S adenosyl L methionine uroporphyrinogen III C methyltransferase
   S-Adenosyl-L-methionine + Uroporphyrinogen III <=> S-Adenosyl-L-homocysteine + H+ + Precorrin 1  (cytosol)
   Genes: g.1828.peg.2094

11. precorrin-2 C20-methyltransferase, EC 2.1.1.130
   S-Adenosyl-L-methionine + dihydrosirohydrochlorin => S-Adenosyl-L-homocysteine + H+ + Precorrin 3 A  (cytosol)
   Genes: g.1828.peg.2034

12. sirohydrochlorin cobaltochelatase, EC 4.99.1.3
   Co2+ + dihydrosirohydrochlorin => cobalt-precorrin 2 + 3 H+  (cytosol)
   Genes: 499177.3.peg.267

13. precorrin-2 C20-methyltransferase, EC 2.1.1.151
   S-Adenosyl-L-methionine + cobalt-precorrin 2 => S-Adenosyl-L-homocysteine + cobalt-precorrin 3 + H+  (cytosol)
   Genes: g.1828.peg.2034

14. precorrin-3B C17-methyltransferase, EC 2.1.1.131
   S-Adenosyl-L-methionine + cobalt-precorrin 3 => S-Adenosyl-L-homocysteine + cobalt-precorrin 4  (cytosol)
   Genes: g.1828.peg.2321

15. precorrin-4 C11-methyltransferase, EC 2.1.1.133
   S-Adenosyl-L-methionine + cobalt-precorrin 4 => S-Adenosyl-L-homocysteine + cobalt-precorrin 5 + H+  (cytosol)
   Genes: g.1828.peg.2393

16. precorrin-8X methylmutase, EC 5.4.99.60
   cobalt-precorrin 8 <=> Cobyrinate  (cytosol)
   Genes: 499177.3.peg.981

17. Cob(II)yrinate a,c-diamide synthase (glutamine-hydrolysing)
   2 ATP + Cobyrinate + 2 L-glutamine + H2O => 2 ADP + Cob(II)yrinate a,c diamide + 2 L-glutamate(1-) + H+ + Diphosphate  (cytosol)
   Genes: 499177.3.peg.976

18. cob(II)yrinic acid a,c-diamide reductase
   2 Cob(II)yrinate a,c diamide + NADH => 2 Cob(I)yrinate a,c diamide + H+ + NAD+  (cytosol)
   Genes: 499177.3.peg.1909 or 499177.3.peg.252 or 499177.3.peg.971

19. cob(I)yrinic acid a,c-diamide adenosyltransferase, EC 2.5.1.17
   ATP + Cob(I)yrinate a,c diamide + H+ => Adenosyl cobyrinate diamide + triphosphate(5-)  (cytosol)
   Genes: 499177.3.peg.1909 or 499177.3.peg.252 or 499177.3.peg.971

20. adenosylcobyric acid synthase (glutamine-hydrolysing), EC 6.3.5.10
   Adenosyl cobyrinate diamide + 4 ATP + 4 L-glutamine + 4 H2O => adenosyl-cobyric acid + 4 ADP + 4 L-glutamate(1-) + 4 H+ + 4 phosphate  (cytosol)
   Genes: 499177.3.peg.952

21. adenosylcobinamide-phosphate synthase, EC 6.3.1.10
   adenosyl-cobyric acid + 1-Aminopropan-2-ol + ATP => Adenosyl cobinamide + ADP + H+ + phosphate  (cytosol)
   Genes: g.1828.peg.2061

22. adenosylcobinamide-phosphate synthase, EC 6.3.1.10
   adenosyl-cobyric acid + D-1-Aminopropan-2-ol O-phosphate + ATP => Adenosyl cobinamide phosphate + ADP + H+ + phosphate  (cytosol)
   Genes: 499177.3.peg.977

23. precorrin-3B C17-methyltransferase, EC 2.1.1.131
   S-Adenosyl-L-methionine + Precorrin 3B => S-Adenosyl-L-homocysteine + 3 H+ + Precorrin 4  (cytosol)
   Genes: g.1828.peg.2321

24. precorrin-4 C11-methyltransferase, EC 2.1.1.133
   S-Adenosyl-L-methionine + Precorrin 4 => S-Adenosyl-L-homocysteine + H+ + Precorrin 5  (cytosol)
   Genes: g.1828.peg.2393

25. precorrin-8X methylmutase, EC 5.4.99.61
   H+ + Precorrin 8 => Hydrogenobyrinate  (cytosol)
   Genes: g.1828.peg.2345

26. alpha-ribazole 5-phosphate phosphatase, EC 3.1.3.73
   N1-(5-Phospho-alpha-D-ribosyl)-5,6-dimethylbenzimidazole + H2O => phosphate + N1-(alpha-D-ribosyl)-5,6-dimethylbenzimidazole  (cytosol)
   Genes: g.1828.peg.642

27. sirohydrochlorin cobaltochelatase, irreversible
   Co2+ + sirohydrochlorin => cobalt-precorrin 2 + H+  (cytosol)
   Genes: g.1828.peg.1082

28. threonine-phosphate decarboxylase
   H+ + L-Threonine O-3-phosphate => D-1-Aminopropan-2-ol O-phosphate + CO2  (cytosol)
   Genes: g.1828.peg.2379

Subsystem: Vitamin B12 metabolism